# Metabolic pathways - Pseudomonas protegens Cab57 (part 10 of 10)
KEGG pathway ppro01100
Organism: Pseudomonas protegens Cab57 (Prokaryotes > Bacteria > other Gammaproteobacteria > Pseudomonas)
Genes are placed on KEGG's reference pathway by orthology. The organism may not use every step.

[Further reactions]
  (R)-S-Lactoylglutathione <=> Methylglyoxal. (R)-S-Lactoylglutathione <=> Glutathione + Methylglyoxal (R02530, EC 4.4.1.5). Catalysed by lactoylglutathione lyase: PPC_3417.
  2-Keto-D-gluconic acid <=> 6-Phospho-2-dehydro-D-gluconate. ATP + 2-Keto-D-gluconic acid <=> ADP + 6-Phospho-2-dehydro-D-gluconate (R02658, EC 2.7.1.13). Catalysed by dehydrogluconokinase: PPC_2766.
  6-Phospho-2-dehydro-D-gluconate <=> 6-Phospho-D-gluconate. 6-Phospho-D-gluconate + NAD+ <=> 6-Phospho-2-dehydro-D-gluconate + NADH + H+ (R02032, EC 1.1.1.43). Catalysed by phosphogluconate 2-dehydrogenase: ghrB1 (PPC_2764).
  6-Phospho-2-dehydro-D-gluconate <=> 6-Phospho-D-gluconate. 6-Phospho-D-gluconate + NADP+ <=> 6-Phospho-2-dehydro-D-gluconate + NADPH + H+ (R02034, EC 1.1.1.43). Catalysed by phosphogluconate 2-dehydrogenase: ghrB1.
  beta-D-Fructose 6-phosphate <=> alpha-D-Glucose 6-phosphate. alpha-D-Glucose 6-phosphate <=> beta-D-Fructose 6-phosphate (R02740, EC 5.3.1.9). Catalysed by glucose-6-phosphate isomerase: pgi.
  2-Deoxy-D-ribose 5-phosphate <=> Deoxyribose. 2-Deoxy-D-ribose 5-phosphate + ADP <=> Deoxyribose + ATP (R02750, EC 2.7.1.15). Catalysed by ribokinase: PPC_2118.
  3-Oxoacyl-[acyl-carrier protein] <=> (3R)-3-Hydroxyacyl-[acyl-carrier protein]. (3R)-3-Hydroxyacyl-[acyl-carrier protein] + NADP+ <=> 3-Oxoacyl-[acyl-carrier protein] + NADPH + H+ (R02767, EC 1.1.1.100). Catalysed by 3-oxoacyl-[acyl-carrier protein] reductase: PPC_0263, fabG, PPC_1418, PPC_1419, PPC_2971, PPC_3248.
  (3R)-3-Hydroxyacyl-[acyl-carrier protein] <=> trans-2,3-Dehydroacyl-[acyl-carrier protein]. (3R)-3-Hydroxyacyl-[acyl-carrier protein] <=> trans-2,3-Dehydroacyl-[acyl-carrier protein] + H2O (R10208, EC 4.2.1.59). Catalysed by 3-hydroxyacyl-[acyl-carrier protein] dehydratase / trans-2-decenoyl-[acyl-carrier protein] isomerase: PPC_1791; 3-hydroxyacyl-[acyl-carrier-protein] dehydratase: fabZ.
  UDP-N-acetylmuramoyl-L-alanine <=> UDP-N-acetylmuramoyl-L-alanyl-D-glutamate. ATP + UDP-N-acetylmuramoyl-L-alanine + D-Glutamate <=> ADP + Orthophosphate + UDP-N-acetylmuramoyl-L-alanyl-D-glutamate (R02783, EC 6.3.2.9). Catalysed by UDP-N-acetylmuramoylalanine--D-glutamate ligase: murD (PPC_5061).
  UDP-N-acetylmuramoyl-L-alanyl-gamma-D-glutamyl-L-lysine <=> UDPMurNAc(oyl-L-Ala-D-gamma-Glu-L-Lys-D-Ala-D-Ala). ATP + UDP-N-acetylmuramoyl-L-alanyl-gamma-D-glutamyl-L-lysine + D-Alanyl-D-alanine <=> ADP + Orthophosphate + UDPMurNAc(oyl-L-Ala-D-gamma-Glu-L-Lys-D-Ala-D-Ala) (R04573, EC 6.3.2.10). Catalysed by UDP-N-acetylmuramoyl-tripeptide--D-alanyl-D-alanine ligase: PPC_5063.
  UDPMurNAc(oyl-L-Ala-D-gamma-Glu-L-Lys-D-Ala-D-Ala) <=> MurAc(oyl-L-Ala-D-gamma-Glu-L-Lys-D-Ala-D-Ala)-diphospho-undecaprenol. UDPMurNAc(oyl-L-Ala-D-gamma-Glu-L-Lys-D-Ala-D-Ala) + di-trans,poly-cis-Undecaprenyl phosphate <=> UMP + MurAc(oyl-L-Ala-D-gamma-Glu-L-Lys-D-Ala-D-Ala)-diphospho-undecaprenol (R05629, EC 2.7.8.13). Catalysed by phospho-N-acetylmuramoyl-pentapeptide-transferase: mraY.
  MurAc(oyl-L-Ala-D-gamma-Glu-L-Lys-D-Ala-D-Ala)-diphospho-undecaprenol <=> Undecaprenyl-diphospho-N-acetylmuramoyl-(N-acetylglucosamine)-L-alanyl-gamma-D-glutamyl-L-lysyl-D-alanyl-D-alanine. MurAc(oyl-L-Ala-D-gamma-Glu-L-Lys-D-Ala-D-Ala)-diphospho-undecaprenol + UDP-N-acetyl-alpha-D-glucosamine <=> Undecaprenyl-diphospho-N-acetylmuramoyl-(N-acetylglucosamine)-L-alanyl-gamma-D-glutamyl-L-lysyl-D-alanyl-D-alanine + UDP (R05662, EC 2.4.1.227). Catalysed by UDP-N-acetylglucosamine--N-acetylmuramyl-(pentapeptide) pyrophosphoryl-undecaprenol N-acetylglucosamine transferase: murG.
  XTP <=> Xanthosine 5'-phosphate. XTP + H2O <=> Xanthosine 5'-phosphate + Diphosphate (R02720, EC 3.6.1.66). Catalysed by XTP/dITP diphosphohydrolase: rdgB.
  5-Hydroxyindoleacetaldehyde <=> Serotonin. Serotonin + H2O + Oxygen <=> 5-Hydroxyindoleacetaldehyde + Ammonia + Hydrogen peroxide (R02908, EC 1.4.3.4). Catalysed by monoamine oxidase: PPC_1438.
  Pantetheine <=> Pantetheine 4'-phosphate. ATP + Pantetheine <=> ADP + Pantetheine 4'-phosphate (R02971, EC 2.7.1.33). Catalysed by type I pantothenate kinase: coaA.
  Reduced coenzyme F420 <=> Coenzyme F420. Coenzyme F420 + Hydrogen <=> Reduced coenzyme F420 (R03025, EC 1.12.98.1). Catalysed by coenzyme F420 hydrogenase subunit beta: PPC_4757.
  UDP-N-acetylmuramoyl-L-alanine <=> UDP-N-acetylmuramate. ATP + UDP-N-acetylmuramate + L-Alanine <=> ADP + Orthophosphate + UDP-N-acetylmuramoyl-L-alanine (R03193, EC 6.3.2.8). Catalysed by UDP-N-acetylmuramate--alanine ligase: murC (PPC_5058).
  O-Acetyl-L-homoserine <=> L-Cystathionine. O-Acetyl-L-homoserine + L-Cysteine <=> L-Cystathionine + Acetate (R03217, EC 2.5.1.48). Catalysed by cystathionine gamma-synthase: mdeA.
  4-Trimethylammoniobutanal <=> 4-Trimethylammoniobutanoate. 4-Trimethylammoniobutanal + NAD+ + H2O <=> 4-Trimethylammoniobutanoate + NADH + H+ (R03283, EC 1.2.1.3). Catalysed by aldehyde dehydrogenase (NAD+): PPC_0846, xylC, PPC_3788.
  4-Trimethylammoniobutanoate <=> Carnitine. 4-Trimethylammoniobutanoate + 2-Oxoglutarate + Oxygen <=> Carnitine + Succinate + CO2 (R02397, EC 1.14.11.1). Catalysed by gamma-butyrobetaine dioxygenase: PPC_5702.
  3-Hydroxyphenylacetate <=> 3,4-Dihydroxyphenylacetate. 3-Hydroxyphenylacetate + Oxygen + NADH + H+ <=> 3,4-Dihydroxyphenylacetate + NAD+ + H2O (R03299, EC 1.14.14.9). Catalysed by 4-hydroxyphenylacetate 3-monooxygenase: hpaB; flavin reductase (NADH): hpaC.
  2-Carboxy-2,5-dihydro-5-oxofuran-2-acetate <=> 3-Carboxy-cis,cis-muconate (R03307, EC 5.5.1.2). Catalysed by 3-carboxy-cis,cis-muconate cycloisomerase: PPC_1377.
  3-Carboxy-cis,cis-muconate <=> 3,4-Dihydroxybenzoate. 3,4-Dihydroxybenzoate + Oxygen <=> 3-Carboxy-cis,cis-muconate (R01631, EC 1.13.11.3). Catalysed by protocatechuate 3,4-dioxygenase, alpha subunit: pcaG_1 (PPC_1375), PPC_5365; protocatechuate 3,4-dioxygenase, beta subunit: PPC_1374, pcaH_2 (PPC_5366).
  2-Carboxy-2,5-dihydro-5-oxofuran-2-acetate <=> 2-Oxo-2,3-dihydrofuran-5-acetate. 2-Carboxy-2,5-dihydro-5-oxofuran-2-acetate <=> 2-Oxo-2,3-dihydrofuran-5-acetate + CO2 (R03470, EC 4.1.1.44). Catalysed by 4-carboxymuconolactone decarboxylase: PPC_0925, PPC_1379.
  3'-AMP <=> Adenosine. 3'-AMP + H2O <=> Adenosine + Orthophosphate (R01562, EC 3.1.3.6). Catalysed by 5'/3'-nucleotidase: surE.
  3'-UMP <=> Uridine. 3'-UMP + H2O <=> Uridine + Orthophosphate (R01877, EC 3.1.3.6). Catalysed by 5'/3'-nucleotidase: surE.
  Cyanate <=> Carbamate. Cyanate + H+ + HCO3- <=> CO2 + Carbamate (R03546, EC 4.2.1.104). Catalysed by cyanate lyase: PPC_1543.
  Carbamate <=> Carbamoyl phosphate. ATP + Carbamate <=> ADP + Carbamoyl phosphate (R01395, EC 2.7.2.2, 6.3.5.5). Catalysed by carbamate kinase: arcC-2; carbamoyl-phosphate synthase large subunit: carB; carbamoyl-phosphate synthase small subunit: carA.
  L-Selenocysteine <=> L-Alanine + Hydrogen selenide. L-Selenocysteine + Reduced acceptor <=> Hydrogen selenide + L-Alanine + Acceptor (R03599, EC 4.4.1.16). Catalysed by cysteine desulfurase / selenocysteine lyase: PPC_1363.
  Hydrogen selenide <=> Selenophosphoric acid. ATP + Hydrogen selenide + H2O <=> AMP + Selenophosphoric acid + Orthophosphate (R03595, EC 2.7.9.3). Catalysed by selenide, water dikinase: PPC_2319.
  Glutaminyl-tRNA <=> L-Glutamine. ATP + L-Glutamine + tRNA(Gln) <=> AMP + Diphosphate + Glutaminyl-tRNA (R03652, EC 6.1.1.18). Catalysed by glutaminyl-tRNA synthetase: PPC_4012.
  Aminoacetone <=> Methylglyoxal. Aminoacetone + H2O + Oxygen <=> Methylglyoxal + Ammonia + Hydrogen peroxide (R02529, EC 1.4.3.4). Catalysed by monoamine oxidase: PPC_1438.
  Phylloquinone <=> Phylloquinol. Phylloquinone + NADH + H+ <=> Phylloquinol + NAD+ (R03816, EC 1.6.5.2). Catalysed by NAD(P)H dehydrogenase (quinone): wrbA.
  Glutaminyl-tRNA <=> L-Glutamyl-tRNA(Gln). Glutaminyl-tRNA + L-Glutamate + Orthophosphate + ADP <=> L-Glutamyl-tRNA(Gln) + L-Glutamine + ATP + H2O (R03905, EC 6.3.5.7). Catalysed by aspartyl-tRNA(Asn)/glutamyl-tRNA(Gln) amidotransferase subunit A: PPC_3821; aspartyl-tRNA(Asn)/glutamyl-tRNA(Gln) amidotransferase subunit B: gatB (PPC_0928); aspartyl-tRNA(Asn)/glutamyl-tRNA(Gln) amidotransferase subunit C: gatC (PPC_0930).
  3'-CMP <=> Cytidine. 3'-CMP + H2O <=> Cytidine + Orthophosphate (R02370, EC 3.1.3.6). Catalysed by 5'/3'-nucleotidase: surE.
  2-Hydroxyglutarate <=> 2-Hydroxyglutaryl-CoA. Acetyl-CoA + 2-Hydroxyglutarate <=> Acetate + 2-Hydroxyglutaryl-CoA (R04000, EC 2.8.3.12). Catalysed by glutaconate CoA-transferase, subunit A: catI (PPC_1371); glutaconate CoA-transferase, subunit B: catJ (PPC_1372).
  3-Hydroxyisovaleryl-CoA <=> 3-Methylcrotonyl-CoA. 3-Hydroxyisovaleryl-CoA <=> 3-Methylcrotonyl-CoA + H2O (R04137, EC 4.2.1.17). Catalysed by enoyl-CoA hydratase: PPC_3092; 3-hydroxyacyl-CoA dehydrogenase / enoyl-CoA hydratase / 3-hydroxybutyryl-CoA epimerase: PPC_1884; 3-hydroxyacyl-CoA dehydrogenase / enoyl-CoA hydratase / 3-hydroxybutyryl-CoA epimerase / enoyl-CoA isomerase: fadB.
  2-Aminoethylphosphonate <=> Phosphonoacetaldehyde. 2-Aminoethylphosphonate + Pyruvate <=> Phosphonoacetaldehyde + L-Alanine (R04152, EC 2.6.1.37). Catalysed by 2-aminoethylphosphonate-pyruvate transaminase: phnW (PPC_4064).
  (2S,3S)-3-Hydroxy-2-methylbutanoyl-CoA <=> 2-Methylacetoacetyl-CoA. (2S,3S)-3-Hydroxy-2-methylbutanoyl-CoA + NAD+ <=> 2-Methylacetoacetyl-CoA + NADH + H+ (R04203, EC 1.1.1.35). Catalysed by 3-hydroxyacyl-CoA dehydrogenase / enoyl-CoA hydratase / 3-hydroxybutyryl-CoA epimerase: PPC_1884; 3-hydroxyacyl-CoA dehydrogenase / enoyl-CoA hydratase / 3-hydroxybutyryl-CoA epimerase / enoyl-CoA isomerase: fadB.
  (2S,3S)-3-Hydroxy-2-methylbutanoyl-CoA <=> 2-Methylbut-2-enoyl-CoA. (2S,3S)-3-Hydroxy-2-methylbutanoyl-CoA <=> 2-Methylbut-2-enoyl-CoA + H2O (R04204, EC 4.2.1.17). Catalysed by enoyl-CoA hydratase: PPC_3092; 3-hydroxyacyl-CoA dehydrogenase / enoyl-CoA hydratase / 3-hydroxybutyryl-CoA epimerase: PPC_1884; 3-hydroxyacyl-CoA dehydrogenase / enoyl-CoA hydratase / 3-hydroxybutyryl-CoA epimerase / enoyl-CoA isomerase: fadB.
  2-Methylbut-2-enoyl-CoA <=> (S)-2-Methylbutanoyl-CoA. (S)-2-Methylbutanoyl-CoA + Acceptor <=> 2-Methylbut-2-enoyl-CoA + Reduced acceptor (R03172, EC 1.3.8.1, 1.3.8.7). Catalysed by butyryl-CoA dehydrogenase: PPC_3093; acyl-CoA dehydrogenase: PPC_2697.
  (1E)-4-Oxobut-1-ene-1,2,4-tricarboxylate <=> (1E,3E)-4-Hydroxybuta-1,3-diene-1,2,4-tricarboxylate (R07839, EC 5.3.2.8). Catalysed by 4-oxalomesaconate tautomerase: PPC_2729.
  O-1-Alk-1-enyl-2-acyl-sn-glycero-3-phosphoethanolamine <=> 1-Alkenyl-2-acylglycerol. O-1-Alk-1-enyl-2-acyl-sn-glycero-3-phosphoethanolamine + H2O <=> 1-Alkenyl-2-acylglycerol + Ethanolamine phosphate (R07381, EC 3.1.4.3). Catalysed by phospholipase C: PPC_3154.
  5-Hydroxyindoleacetaldehyde <=> 5-Hydroxyindoleacetate. 5-Hydroxyindoleacetaldehyde + NAD+ + H2O <=> 5-Hydroxyindoleacetate + H+ + NADH (R04903, EC 1.2.1.3). Catalysed by aldehyde dehydrogenase (NAD+): PPC_0846, xylC, PPC_3788.
  5-Hydroxykynurenamine <=> 4,6-Dihydroxyquinoline. 5-Hydroxykynurenamine + H2O + Oxygen <=> 4,6-Dihydroxyquinoline + Ammonia + Hydrogen peroxide + H2O (R04908, EC 1.4.3.4). Catalysed by monoamine oxidase: PPC_1438.
  L-Selenocysteine <=> L-Selenocystathionine. O-Phosphorylhomoserine + L-Selenocysteine <=> L-Selenocystathionine + Orthophosphate (R04944, EC 2.5.1.48). Catalysed by cystathionine gamma-synthase: mdeA.
  L-Selenocystathionine <=> Selenohomocysteine. L-Selenocystathionine + H2O <=> Selenohomocysteine + Ammonia + Pyruvate (R04941, EC 4.4.1.13). Catalysed by cysteine-S-conjugate beta-lyase: PPC_3613.
  Selenohomocysteine <=> L-Selenomethionine. Selenohomocysteine + 5-Methyltetrahydropteroyltri-L-glutamate <=> L-Selenomethionine + Tetrahydropteroyltri-L-glutamate (R09365, EC 2.1.1.13, 2.1.1.14). Catalysed by 5-methyltetrahydrofolate--homocysteine methyltransferase: metH; 5-methyltetrahydropteroyltriglutamate--homocysteine methyltransferase: metE, PPC_3665.
  L-Selenomethionine <=> Methaneselenol. L-Selenomethionine + H2O <=> Methaneselenol + Ammonia + 2-Oxobutanoate (R04770, EC 4.4.1.11). Catalysed by methionine-gamma-lyase: megL.
  L-Selenomethionine <=> Selenomethionyl-tRNA(Met). ATP + L-Selenomethionine + tRNA(Met) <=> AMP + Diphosphate + Selenomethionyl-tRNA(Met) (R04773, EC 6.1.1.10). Catalysed by methionyl-tRNA synthetase: metG (PPC_4853).
  L-Selenocysteine <=> L-Selenocystathionine. O-Succinyl-L-homoserine + L-Selenocysteine <=> L-Selenocystathionine + Succinate (R04946, EC 2.5.1.48). Catalysed by cystathionine gamma-synthase: mdeA.
  Guanosine 3'-phosphate <=> Guanosine. Guanosine 3'-phosphate + H2O <=> Guanosine + Orthophosphate (R02148, EC 3.1.3.6). Catalysed by 5'/3'-nucleotidase: surE.
  Ethanol <=> Acetaldehyde. Ethanol + 2 Ferricytochrome c <=> 2 Ferrocytochrome c + Acetaldehyde + 2 H+ (R05198, EC 1.1.2.8). Catalysed by alcohol dehydrogenase (cytochrome c): pedE (PPC_2256), pedH (PPC_2261).
  trans-3-Chloroacrylic acid <=> trans-3-Chloroallyl aldehyde. trans-3-Chloroallyl aldehyde + H2O <=> trans-3-Chloroacrylic acid + 2 H+ (R05237, EC 1.2.1.3). Catalysed by aldehyde dehydrogenase (NAD+): PPC_0846, xylC, PPC_3788.
  trans-3-Chloroallyl aldehyde <=> trans-3-Chloro-2-propene-1-ol. trans-3-Chloro-2-propene-1-ol + NAD+ <=> trans-3-Chloroallyl aldehyde + NADH + H+ (R05233, EC 1.1.1.1). Catalysed by S-(hydroxymethyl)glutathione dehydrogenase / alcohol dehydrogenase: PPC_1239; alcohol dehydrogenase: PPC_1453.
  cis-3-Chloroacrylic acid <=> cis-3-Chloroallyl aldehyde. cis-3-Chloroallyl aldehyde + H2O <=> cis-3-Chloroacrylic acid + 2 H+ (R05238, EC 1.2.1.3). Catalysed by aldehyde dehydrogenase (NAD+): PPC_0846, xylC, PPC_3788.
  cis-3-Chloroallyl aldehyde <=> cis-3-Chloro-2-propene-1-ol. cis-3-Chloro-2-propene-1-ol + NAD+ <=> cis-3-Chloroallyl aldehyde + NADH + H+ (R05234, EC 1.1.1.1). Catalysed by S-(hydroxymethyl)glutathione dehydrogenase / alcohol dehydrogenase: PPC_1239; alcohol dehydrogenase: PPC_1453.
  Chloroacetic acid <=> Chloroacetaldehyde. Chloroacetaldehyde + NAD+ + H2O <=> Chloroacetic acid + NADH + H+ (R05286, EC 1.2.1.3). Catalysed by aldehyde dehydrogenase (NAD+): PPC_0846, xylC, PPC_3788.
  Chloroacetaldehyde <=> 2-Chloroethanol. 2-Chloroethanol + 2 Ferricytochrome c <=> Chloroacetaldehyde + 2 Ferrocytochrome c + 2 H+ (R05285, EC 1.1.2.8). Catalysed by alcohol dehydrogenase (cytochrome c): pedE, pedH.
  Cobalt-precorrin 3 <=> Cobalt-precorrin 4. Cobalt-precorrin 3 + S-Adenosyl-L-methionine <=> Cobalt-precorrin 4 + S-Adenosyl-L-homocysteine (R05809, EC 2.1.1.131). Catalysed by cobalt-precorrin 5A hydrolase / cobalt-factor III methyltransferase / precorrin-3B C17-methyltransferase: PPC_0671.
  L-Allothreonine <=> Glycine. L-Allothreonine <=> Glycine + Acetaldehyde (R06171, EC 4.1.2.48). Catalysed by threonine aldolase: PPC_4611, ltaE.
  (R,R)-Tartaric acid <=> 2-Hydroxy-3-oxosuccinate. (R,R)-Tartaric acid + NAD+ <=> 2-Hydroxy-3-oxosuccinate + NADH + H+ (R06180, EC 1.1.1.93). Catalysed by tartrate dehydrogenase/decarboxylase / D-malate dehydrogenase: ttuC.
  2-Fluorobenzoate <=> 2-Fluorocyclohexadiene-cis,cis-1,2-diol-1-carboxylate. 2-Fluorobenzoate + NADH + H+ + Oxygen <=> 2-Fluorocyclohexadiene-cis,cis-1,2-diol-1-carboxylate + NAD+ (R08100, EC 1.14.12.10). Catalysed by benzoate/toluate 1,2-dioxygenase subunit alpha: PPC_3954; benzoate/toluate 1,2-dioxygenase subunit beta: xylYI; benzoate/toluate 1,2-dioxygenase reductase component: PPC_3952.
  3-Fluorobenzoate <=> 5-Fluorocyclohexadiene-cis,cis-1,2-diol-1-carboxylate. 3-Fluorobenzoate + NADH + H+ + Oxygen <=> 5-Fluorocyclohexadiene-cis,cis-1,2-diol-1-carboxylate + NAD+ (R08109, EC 1.14.12.10). Catalysed by benzoate/toluate 1,2-dioxygenase subunit alpha: PPC_3954; benzoate/toluate 1,2-dioxygenase subunit beta: xylYI; benzoate/toluate 1,2-dioxygenase reductase component: PPC_3952.
  5-Fluorocyclohexadiene-cis,cis-1,2-diol-1-carboxylate <=> 4-Fluorocatechol. 5-Fluorocyclohexadiene-cis,cis-1,2-diol-1-carboxylate + NAD+ <=> 4-Fluorocatechol + NADH + CO2 + H+ (R08112, EC 1.3.1.25). Catalysed by dihydroxycyclohexadiene carboxylate dehydrogenase: benD.
  4-Fluorocatechol <=> 3-Fluoro-cis,cis-muconate. 4-Fluorocatechol + Oxygen <=> 3-Fluoro-cis,cis-muconate (R08115, EC 1.13.11.1). Catalysed by catechol 1,2-dioxygenase: PPC_3956.
  3-Fluoro-cis,cis-muconate <=> 4-Fluoromuconolactone (R08116, EC 5.5.1.1). Catalysed by muconate cycloisomerase: catB.
  4-Fluorobenzoate <=> 4-Fluorocyclohexadiene-cis,cis-1,2-diol-1-carboxylate. 4-Fluorobenzoate + NADH + H+ + Oxygen <=> 4-Fluorocyclohexadiene-cis,cis-1,2-diol-1-carboxylate + NAD+ (R08110, EC 1.14.12.10). Catalysed by benzoate/toluate 1,2-dioxygenase subunit alpha: PPC_3954; benzoate/toluate 1,2-dioxygenase subunit beta: xylYI; benzoate/toluate 1,2-dioxygenase reductase component: PPC_3952.
  4-Fluorocyclohexadiene-cis,cis-1,2-diol-1-carboxylate <=> 4-Fluorocatechol. 4-Fluorocyclohexadiene-cis,cis-1,2-diol-1-carboxylate + NAD+ <=> 4-Fluorocatechol + NADH + CO2 + H+ (R08113, EC 1.3.1.25). Catalysed by dihydroxycyclohexadiene carboxylate dehydrogenase: benD.
  Ethanol <=> Acetaldehyde. Ethanol + Ubiquinone <=> Acetaldehyde + Ubiquinol (R09479, EC 1.1.5.5). Catalysed by alcohol dehydrogenase (quinone), cytochrome c subunit: PPC_0059.
  FADH2 <=> FAD. FADH2 + NAD+ <=> FAD + NADH + H+ (R09748, EC 1.5.1.36). Catalysed by flavin reductase (NADH): hpaC.
  Reduced riboflavin <=> Riboflavin. Reduced riboflavin + NAD+ <=> Riboflavin + NADH + H+ (R09750, EC 1.5.1.36). Catalysed by flavin reductase (NADH): hpaC.
  1D-chiro-Inositol <=> 1-Keto-D-chiro-inositol. 1D-chiro-Inositol + NAD+ <=> 1-Keto-D-chiro-inositol + NADH + H+ (R09951, EC 1.1.1.369). Catalysed by myo-inositol 2-dehydrogenase / D-chiro-inositol 1-dehydrogenase: iolG.
  1-Keto-D-chiro-inositol <=> 2,4,6/3,5-Pentahydroxycyclohexanone (R09952, EC 5.3.99.11). Catalysed by 2-keto-myo-inositol isomerase: iolL (PPC_2636).
  Linamarin <=> Acetone cyanohydrin. Linamarin + H2O <=> Acetone cyanohydrin + beta-D-Glucose (R10040, EC 3.2.1.21). Catalysed by beta-glucosidase: bglX.
  (2-Amino-1-hydroxyethyl)phosphonate <=> Glycine. (2-Amino-1-hydroxyethyl)phosphonate + Oxygen <=> Glycine + Orthophosphate (R10722, EC 1.13.11.78). Catalysed by 2-amino-1-hydroxyethylphosphonate dioxygenase (glycine-forming): PPC_5834.
  L-Allothreonine <=> L-2-Amino-3-oxobutanoic acid. L-Allothreonine + NADP+ <=> L-2-Amino-3-oxobutanoic acid + NADPH + H+ (R10851, EC 1.1.1.381). Catalysed by 3-hydroxy acid dehydrogenase / malonic semialdehyde reductase: PPC_0615.
  (S)-2-Aminobutanoate <=> 2-Oxobutanoate. (S)-2-Aminobutanoate + 2-Oxoglutarate <=> 2-Oxobutanoate + L-Glutamate (R10991, EC 2.6.1.42). Catalysed by branched-chain amino acid aminotransferase: PPC_2574.
  (S)-2-Aminobutanoate <=> gamma-L-Glutamyl-L-2-aminobutyrate. ATP + L-Glutamate + (S)-2-Aminobutanoate <=> ADP + Orthophosphate + gamma-L-Glutamyl-L-2-aminobutyrate (R10993, EC 6.3.2.2). Catalysed by glutamate---cysteine ligase: PPC_0286.
  gamma-L-Glutamyl-L-2-aminobutyrate <=> Ophthalmate. ATP + gamma-L-Glutamyl-L-2-aminobutyrate + Glycine <=> ADP + Orthophosphate + Ophthalmate (R10994, EC 6.3.2.3). Catalysed by glutathione synthase: PPC_5775.
  H. pylori KDO2-lipid IVA <=> Stearoyl-KDO2-lipid IVA. Octadecanoyl-[acyl-carrier protein] + H. pylori KDO2-lipid IVA <=> Stearoyl-KDO2-lipid IVA + Acyl-carrier protein (R12193, EC 2.3.1.-). Catalysed by Kdo2-lipid IVA lauroyltransferase/acyltransferase: PPC_0018, PPC_4488.
  Acyl-[acyl-carrier protein] <=> Acyl phosphate. Acyl-[acyl-carrier protein] + Orthophosphate <=> Acyl phosphate + Acyl-carrier protein (R12240, EC 2.3.1.274). Catalysed by phosphate acyltransferase: plsX (PPC_1842).
  Daidzin <=> Daidzein. Daidzin + H2O <=> Daidzein + beta-D-Glucose (R13051, EC 3.2.1.21). Catalysed by beta-glucosidase: bglX.
  2-Aminoethylphosphonate <=> Phosphonoacetaldehyde. 2-Aminoethylphosphonate + Oxygen + H2O <=> Phosphonoacetaldehyde + Ammonia + Hydrogen peroxide (R13389, EC 1.5.3.27). Catalysed by 2-(methylaminoethyl)phosphonate oxidase: PPC_5835.
  Acyl-[acyl-carrier protein] + Malonyl-[acyl-carrier protein] <=> 3-Oxoacyl-[acyl-carrier protein] + CO2 + Acyl-carrier protein (R02768, EC 2.3.1.179, 2.3.1.41). Catalysed by 3-oxoacyl-[acyl-carrier-protein] synthase I: PPC_0478, PPC_1790, PPC_3028; 3-oxoacyl-[acyl-carrier-protein] synthase II: PPC_0475, fabF_1, fabF2.

[Other genes on the map]
  PPC_1974: cbb3-type cytochrome c oxidase subunit I [K00404; EC 7.1.1.9]
  ccoN2 (PPC_1978): cbb3-type cytochrome c oxidase subunit I [K00404; EC 7.1.1.9]
  ccoN_3 (PPC_2880): cbb3-type cytochrome c oxidase subunit I [K00404; EC 7.1.1.9]
  ccoO_1 (PPC_1973): cbb3-type cytochrome c oxidase subunit II [K00405]
  ccoO_2 (PPC_1977): cbb3-type cytochrome c oxidase subunit II [K00405]
  ccoP_1 (PPC_1971): cytochrome c oxidase, cbb3-type subunit III [K00406]
  ccoP_2 (PPC_1975): cytochrome c oxidase, cbb3-type subunit III [K00406]
  ccoQ_1 (PPC_1972): cytochrome c oxidase, cbb3-type, CcoQ subunit [K00407]
  ccoQ_2 (PPC_1976): cytochrome c oxidase, cbb3-type, CcoQ subunit [K00407]
  petA (PPC_5079): ubiquinol-cytochrome c reductase, iron-sulfur subunit [K00411; EC 7.1.1.8]
  petB (PPC_5078): ubiquinol-cytochrome c reductase, cytochrome b [K00412]
  PPC_5077: ubiquinol-cytochrome c reductase, cytochrome c1 [K00413]
  PPC_0197: fatty acid desaturase [K00507; EC 1.14.19.1]
  PPC_0275: fatty acid desaturase [K00507; EC 1.14.19.1]
  PPC_0276: fatty acid desaturase [K00507; EC 1.14.19.1]
  PPC_6176: F-type H+-transporting ATPase subunit a [K02108]
  PPC_6174: F-type H+-transporting ATPase subunit b [K02109]
  PPC_6175: F-type H+-transporting ATPase subunit c [K02110]
  PPC_6172: F-type H+/Na+-transporting ATPase subunit alpha [K02111; EC 7.1.2.2, 7.2.2.1]
  PPC_6170: F-type H+/Na+-transporting ATPase subunit beta [K02112; EC 7.1.2.2, 7.2.2.1]
  PPC_6173: F-type H+-transporting ATPase subunit delta [K02113]
  atpC (PPC_6169): F-type H+-transporting ATPase subunit epsilon [K02114]
  PPC_6171: F-type H+-transporting ATPase subunit gamma [K02115]
  ctaG (PPC_0067): cytochrome c oxidase assembly protein subunit 11 [K02258]
  ctaD (PPC_0066): cytochrome c oxidase subunit I [K02274; EC 7.1.1.9]
  ctaC (PPC_0065): cytochrome c oxidase subunit II [K02275; EC 7.1.1.9]
  ctaE (PPC_0068): cytochrome c oxidase subunit III [K02276; EC 7.1.1.9]
  cyoC_2 (PPC_5034): cytochrome o ubiquinol oxidase subunit III [K02299]
  cyoD_2 (PPC_5033): cytochrome o ubiquinol oxidase subunit IV [K02300]
  PPC_0526: lipopolysaccharide heptosyltransferase I [K02841; EC 2.4.99.23]
  PPC_0525: ADP-heptose:LPS heptosyltransferase II [K02843; EC 2.4.99.24]
  PPC_0527: lipopolysaccharide core biosynthesis protein RfaG [K02844; EC 2.4.1.-]
  PPC_0528: lipopolysaccharide core heptose(I) kinase RfaP [K02848; EC 2.7.1.235]
  PPC_5065: peptidoglycan glycosyltransferase [K03587; EC 3.4.16.4]
  mtgA (PPC_5800): peptidoglycan glycosyltransferase [K03814; EC 2.4.99.28]
  PPC_3614: vanillate monooxygenase [K03862; EC 1.14.13.82]
  vanB_1 (PPC_3615): vanillate monooxygenase ferredoxin subunit [K03863]
  PPC_5274: NADH:quinone reductase (non-electrogenic) [K03885; EC 1.6.5.9]
  PPC_5235: penicillin-binding protein 1B [K05365; EC 2.4.99.28, 3.4.16.4]
  PPC_0458: penicillin-binding protein 1A [K05366; EC 2.4.99.28, 3.4.16.4]
  PPC_2202: penicillin-binding protein 2 [K05515; EC 3.4.16.4]
  mrdA_1 (PPC_4241): penicillin-binding protein 2 [K05515; EC 3.4.16.4]
  mrdA_2 (PPC_5421): penicillin-binding protein 2 [K05515; EC 3.4.16.4]
  PPC_5417: serine-type D-Ala-D-Ala carboxypeptidase (penicillin-binding protein 5/6) [K07258; EC 3.4.16.4]
  PPC_1933: serine-type D-Ala-D-Ala carboxypeptidase/endopeptidase (penicillin-binding protein 4) [K07259; EC 3.4.16.4, 3.4.21.-]
  PPC_0330: cytochrome c2 [K08738]
  PPC_4829: methyl-accepting chemotaxis protein [K08738]
  pvdA (PPC_4179): L-ornithine N5-monooxygenase [K10531; EC 1.14.13.195, 1.14.13.196]
  PPC_4990: L-ornithine N5-monooxygenase [K10531; EC 1.14.13.195, 1.14.13.196]
  PPC_0153: mannosyltransferase [K14340; EC 2.4.1.-]
  PPC_4720: sulfoquinovose isomerase [K18479; EC 5.3.1.31]
  pchP (PPC_5829): phosphoethanolamine/phosphocholine phosphatase [K21830; EC 3.1.3.75]

[Modules complete in this genome]
  Valine/isoleucine biosynthesis, pyruvate => valine / 2-oxobutanoate => isoleucine (M00019)
  Serine biosynthesis, glycerate-3P => serine (M00020)
  Cysteine biosynthesis, serine => cysteine (M00021)
  Shikimate pathway, phosphoenolpyruvate + erythrose-4P => chorismate (M00022)
  Tryptophan biosynthesis, chorismate => tryptophan (M00023)
  Phenylalanine biosynthesis, chorismate => phenylpyruvate => phenylalanine (M00024)
  Riboflavin biosynthesis, plants and bacteria, GTP => riboflavin/FMN/FAD (M00125)
  Tetrahydrofolate biosynthesis, GTP => THF (M00126)
  Histidine biosynthesis, PRPP => histidine (M00026)
  Ornithine biosynthesis, glutamate => ornithine (M00028)
  Pyrimidine degradation, uracil => beta-alanine, thymine => 3-aminoisobutanoate (M00046)
  De novo purine biosynthesis, PRPP + glutamine => IMP (M00048)
  Adenine ribonucleotide biosynthesis, IMP => ADP,ATP (M00049)
  Guanine ribonucleotide biosynthesis, IMP => GDP,GTP (M00050)
  Pyrimidine ribonucleotide biosynthesis, UMP => UDP/UTP,CDP/CTP (M00052)
  Cytochrome c oxidase, cbb3-type (M00156)
  Deoxyribonucleotide biosynthesis, ADP/GDP/CDP/UDP => dATP/dGTP/dCTP/dUTP (M00053)
  Leucine degradation, leucine => acetoacetate + acetyl-CoA (M00036)
  Tyrosine biosynthesis, chorismate => arogenate => tyrosine (M00040)
  beta-Oxidation, acyl-CoA synthesis (M00086)
  GABA biosynthesis, eukaryotes, putrescine => GABA (M00135)
  CMP-KDO biosynthesis, ribulose-5P => CMP-KDO (M00063)
  Tyrosine degradation, tyrosine => homogentisate (M00044)
  Histidine degradation, histidine => N-formiminoglutamate => glutamate (M00045)
  NADH:quinone oxidoreductase, prokaryotes (M00144)
  Succinate dehydrogenase, prokaryotes (M00149)
  Citrate cycle, first carbon oxidation, oxaloacetate => 2-oxoglutarate (M00010)
  Citrate cycle, second carbon oxidation, 2-oxoglutarate => oxaloacetate (M00011)
  Glycolysis, core module involving three-carbon compounds (M00002)
  Gluconeogenesis, oxaloacetate => fructose-6P (M00003)
  PRPP biosynthesis, ribose-5P => PRPP (M00005)
  Pentose phosphate pathway, oxidative phase, glucose-6P => ribulose-5P (M00006)
  NAD biosynthesis, aspartate => quinolinate => NAD (M00115)
  Ubiquinone biosynthesis, prokaryotes, chorismate (+ polyprenyl-PP) => ubiquinol (M00117)
  Glutathione biosynthesis, glutamate => glutathione (M00118)
  Pentose phosphate pathway, non-oxidative phase, fructose-6P => ribose-5P (M00007)
  Entner-Doudoroff pathway, glucose-6P => glyceraldehyde-3P + pyruvate (M00008)
  Proline biosynthesis, glutamate => proline (M00015)
  Lysine biosynthesis, succinyl-DAP pathway, aspartate => lysine (M00016)
  Methionine biosynthesis, aspartate => homoserine => methionine (M00017)
  Threonine biosynthesis, aspartate => homoserine => threonine (M00018)
  Coenzyme A biosynthesis, pantothenate => CoA (M00120)
  Heme biosynthesis, plants and bacteria, glutamate => heme (M00121)
  Cobalamin biosynthesis, cobyrinate a,c-diamide => cobalamin (M00122)
  Biotin biosynthesis, pimeloyl-ACP/CoA => biotin (M00123)
  Pyridoxal phosphate biosynthesis, erythrose-4P => pyridoxal-P (M00124)
  Assimilatory sulfate reduction, sulfate => H2S (M00176)
  Homoprotocatechuate degradation, homoprotocatechuate => 2-oxohept-3-enedioate (M00533)
  Cytochrome bc1 complex respiratory unit (M00151)
  Cytochrome c oxidase, prokaryotes (M00155)
  UDP-Glc biosynthesis, Glc => UDP-Glc (M00549)
  Glycine cleavage system (M00621)
  Und-P-alpha-L-Ara4N biosynthesis, UDP-Glc => UDP-L-Ara4FN => Und-P-alpha-L-Ara4N (M00761)
  Cytochrome o ubiquinol oxidase (M00417)
  Assimilatory nitrate reduction, nitrate => ammonia (M00531)
  Benzoate degradation, benzoate => catechol / methylbenzoate => methylcatechol (M00551)
  Anthranilate degradation, anthranilate => catechol (M00637)
  Catechol ortho-cleavage, catechol => 3-oxoadipate (M00568)
  Isoleucine biosynthesis, threonine => 2-oxobutanoate => isoleucine (M00570)
  Pimeloyl-ACP biosynthesis, BioC-BioH pathway, malonyl-ACP => pimeloyl-ACP (M00572)
  F-type ATPase, prokaryotes and chloroplasts (M00157)
  Leucine biosynthesis, 2-oxoisovalerate => 2-oxoisocaproate (M00432)
  Fatty acid biosynthesis, initiation (M00082)
  Fatty acid biosynthesis, elongation (M00083)
  Pyruvate oxidation, pyruvate => acetyl-CoA (M00307)
  beta-Oxidation (M00087)
  Phosphatidylethanolamine (PE) biosynthesis, PA => PS => PE (M00093)
  Arginine biosynthesis, ornithine => arginine (M00844)
  Pyrrolnitrin biosynthesis, tryptophan => pyrrolnitrin (M00790)
  dTDP-L-Rha biosynthesis, Glc-1P => dTDP-L-Rha (M00793)
  Arginine succinyltransferase pathway, arginine => glutamate (M00879)
  Lipoic acid biosynthesis, plants and bacteria, octanoyl-ACP => dihydrolipoyl-E2/H (M00881)
  Molybdenum cofactor biosynthesis, GTP => molybdenum cofactor (M00880)
  Pyrimidine deoxyribonucleotide biosynthesis, UDP => dTTP (M00938)
  Betaine degradation, bacteria, betaine => pyruvate (M00975)
  D-Arginine racemization, D-arginine => L-arginine (M00947)
  Proline degradation, proline => glutamate (M00970)
  Lysine degradation, bacteria, L-lysine => glutarate => succinate/acetyl-CoA (M00957)
  UDP-GlcNAc biosynthesis, prokaryotes, Fru-6P => UDP-GlcNAc (M00909)
  Adenine ribonucleotide degradation, AMP => Urate (M00958)
  UDP-MurNAc biosynthesis, Fru-6P => UDP-MurNAc (M00995)
  GDP-L-Fuc biosynthesis, GDP-Man => GDP-L-Fuc (M01016)
  PreQ1 biosynthesis, GTP => 7-Aminomethyl-7-deazaguanine (M00988)
  UDP-GlcA/GalA biosynthesis, UDP-Glc => UDP-GlcA => UDP-GalA (M00999)
  UDP-QuiNAc biosynthesis, UDP-GlcNAc => UDP-QuiNAc (M01009)
  UDP-MurNAc biosynthesis, anhMurNAc => UDP-MurNAc (M00996)
  dTDP-D-Fuc4NAc biosynthesis, Glc-1P => dTDP-D-Fuc4NAc (M01025)
  Methylcitrate cycle (M00982)
  GDP-Man biosynthesis, Fru-6P => GDP-Man (M01000)

[Related pathways]
  Glycolysis / Gluconeogenesis; Citrate cycle (TCA cycle); Pentose phosphate pathway; Pentose and glucuronate interconversions; Fructose and mannose metabolism; Galactose metabolism; Ascorbate and aldarate metabolism; Fatty acid biosynthesis; Fatty acid degradation; Ubiquinone and other terpenoid-quinone biosynthesis; Oxidative phosphorylation; Arginine biosynthesis; Purine metabolism; Pyrimidine metabolism; Alanine, aspartate and glutamate metabolism; Glycine, serine and threonine metabolism; Monobactam biosynthesis; Cysteine and methionine metabolism; Valine, leucine and isoleucine degradation; Valine, leucine and isoleucine biosynthesis; Lysine biosynthesis; Lysine degradation; Arginine and proline metabolism; Carbapenem biosynthesis; Prodigiosin biosynthesis; Histidine metabolism; Tyrosine metabolism; Phenylalanine metabolism; Chlorocyclohexane and chlorobenzene degradation; Benzoate degradation; Fluorobenzoate degradation; Tryptophan metabolism; Phenylalanine, tyrosine and tryptophan biosynthesis; Novobiocin biosynthesis; Staurosporine biosynthesis; beta-Alanine metabolism; Taurine and hypotaurine metabolism; Phosphonate and phosphinate metabolism; Selenocompound metabolism; Cyanoamino acid metabolism; D-Amino acid metabolism; Glutathione metabolism; Starch and sucrose metabolism; Amino sugar and nucleotide sugar metabolism; Streptomycin biosynthesis; Polyketide sugar unit biosynthesis; Acarbose and validamycin biosynthesis; Lipopolysaccharide biosynthesis; O-Antigen nucleotide sugar biosynthesis; Exopolysaccharide biosynthesis; Peptidoglycan biosynthesis; Teichoic acid biosynthesis; Glycerolipid metabolism; Inositol phosphate metabolism; Glycerophospholipid metabolism; Ether lipid metabolism; alpha-Linolenic acid metabolism; Pyruvate metabolism; Xylene degradation; Toluene degradation; Chloroalkane and chloroalkene degradation; Naphthalene degradation; Aminobenzoate degradation; Glyoxylate and dicarboxylate metabolism; Nitrotoluene degradation; Propanoate metabolism; Styrene degradation; Butanoate metabolism; C5-Branched dibasic acid metabolism; One carbon pool by folate; Methane metabolism; Carbon fixation by Calvin cycle; Other carbon fixation pathways; Thiamine metabolism; Riboflavin metabolism; Vitamin B6 metabolism; Nicotinate and nicotinamide metabolism; Pantothenate and CoA biosynthesis; Biotin metabolism; Lipoic acid metabolism; Folate biosynthesis; Atrazine degradation; Porphyrin metabolism; Terpenoid backbone biosynthesis; Pinene, camphor and geraniol degradation; Nitrogen metabolism; Sulfur metabolism; Caprolactam degradation; Degradation of flavonoids; Biosynthesis of various alkaloids; Biosynthesis of various antibiotics; Biosynthesis of various plant secondary metabolites; Biosynthesis of unsaturated fatty acids; Biosynthesis of siderophore group nonribosomal peptides
